Fructose and mannose metabolism in Agathobacter rectalis DSM 17629
Subsystem of 657318.4 (emmamglass/PATHGENN), a genome-scale metabolic model of Agathobacter rectalis DSM 17629. It holds 11 reactions and 17 genes.
The model file names no subsystems; reactions are grouped by the subsystem or pathway that their identifiers have in BiGG, VMH, KEGG or MetaCyc, so a group may be only a fragment of its pathway.
Gene identifiers with a prefix, such as ert:EUR_10430, appear to be sequence matches in KEGG and can belong to other species.

- Sorbitol + NAD <=> NADH + H+ + D-Fructose in the cytosol. D-Glucitol:NAD+ 2-oxidoreductase (EC 1.1.1.124, 1.1.1.138, 1.1.1.14), encoded by ert:EUR_10430.
- Protein N-pros-phosphohistidine + D-Fructose <=> D-fructose-1-phosphate + Protein histidine in the cytosol. Protein-N(pai)-phosphohistidine:sugar N(pai)-phosphotransferase (EC 2.7.1.69), encoded by ehr:EHR_04595 or ert:EUR_28570.
- D-fructose-1-phosphate <=> D-Glyceraldehyde + Glycerone-phosphate in the cytosol. D-Fructose 1-phosphate D-glyceraldehyde-3-phosphate-lyase (EC 4.1.2.13), encoded by htl:HPTL_0834 or ert:EUR_03210.
- ATP + D-fructose-1-phosphate <=> ADP + H+ + D-fructose-1,6-bisphosphate in the cytosol. Fructose-1-Phosphate Kinase (EC 2.7.1.56), encoded by ert:EUR_28560.
- D-Mannitol + Protein N-pros-phosphohistidine <=> 1-O-phosphonato-D-mannitol + Protein histidine in the cytosol. Protein-N(pai)-phosphohistidine:sugar N(pai)-phosphotransferase (EC 2.7.1.69), encoded by dat:HRM2_08670.
- ATP + D-Fructose <=> ADP + H+ + 6-O-phosphonato-beta-D-fructofuranose in the cytosol. ATP:D-fructose 6-phosphotransferase (EC 2.7.1.1, 2.7.1.4), encoded by ert:EUR_31600 or ert:EUR_10400.
- PPi + 6-O-phosphonato-beta-D-fructofuranose <=> Phosphate + H+ + 1,6-di-O-phosphonato-beta-D-fructofuranose in the cytosol. Diphosphate:Beta-D-Fructose-6-Phosphate 1-Phosphotransferase (EC 2.7.1.90), encoded by ert:EUR_28010 or ert:EUR_32140.
- D-Allose 6-phosphate <=> Allulose 6-phosphate in the cytosol. D-Allose-6-Phosphate Aldose-Ketose-Isomerase (EC 5.3.1.-), encoded by ere:EUBREC_1432 or acac:EYQ97_15130 or pcay:FRD00_24375.
- D-Mannose1-phosphate <=> D-mannose-6-phosphate in the cytosol. D-Mannose 6-phosphate 1,6-phosphomutase (EC 5.4.2.8), encoded by bbag:E1O_12680.
- GTP + D-Mannose1-phosphate => PPi + GDP-mannose in the cytosol. Mannose-1-Phosphate Guanylyltransferase (EC 2.7.7.13), encoded by ful:C4N20_04100.
- L-Fucose <=> L-Fuculose in the cytosol. L-Fucose Aldose-Ketose-Isomerase (EC 5.3.1.25, 5.3.1.3), encoded by capr:EQM14_13655.

Genes: ehr:EHR_04595, ert:EUR_28570, ert:EUR_10430, dat:HRM2_08670, ere:EUBREC_1432, acac:EYQ97_15130, pcay:FRD00_24375, htl:HPTL_0834, ert:EUR_03210, ert:EUR_31600, ert:EUR_10400, ert:EUR_28010, ert:EUR_32140, bbag:E1O_12680, ert:EUR_28560, ful:C4N20_04100, capr:EQM14_13655